One subsystem of 8209 (SBRG/Pseudomonas_putida_GEMs), a genome-scale metabolic model of an organism or community that the file does not name: 4 reactions and 6 genes.
The model file names no subsystems; reactions are grouped by the subsystem or pathway that their identifiers have in BiGG, VMH, KEGG or MetaCyc, so a group may be only a fragment of its pathway.

- 2,5-diketo-D-gluconate + H+ + NADPH => 2-Dehydro-D-gluconate + NADP+ in the cytosol. 2 5 diketo D gluconate reductase, encoded by PP_2368.
- 5-Dehydro-4-deoxy-D-glucarate + H+ => 2 5 Dioxopentanoate + CO2 + H2O in the cytosol. 5 dehydro 4 deoxyglucarate dehydratase decarboxylating (EC 4.2.1.41), encoded by kdgD.
- 2 5 Dioxopentanoate + H2O + NADP+ <=> 2-Oxoglutarate + 2 H+ + NADPH in the cytosol. ketoglutarate semialdehyde dehydrogenase (EC 1.2.1.26), encoded by PP_3602 or PP_1256 or 31800_00290.
- D-Galacturonate + H2O + NAD+ <=> D-Galactarate + 2 H+ + NADH in the cytosol. galacturonate dehydrogenase (EC 1.1.1.203), encoded by udh.

Genes: PP_2368, PP_3602, PP_1256, 31800_00290, kdgD, udh

Subsystem: Alternate Carbon, Ascorbate and Aldarate Metabolism